Degradation of flavonoids - Klebsiella pneumoniae subsp. pneumoniae KPNIH24
KEGG pathway kph00946
Organism: Klebsiella pneumoniae subsp. pneumoniae KPNIH24 (Prokaryotes > Bacteria > Enterobacteria > Klebsiella)
Genes are placed on KEGG's reference pathway by orthology. The organism may not use every step.
Class: Metabolism > Biosynthesis of other secondary metabolites

Flavonoids are polyphenolic compounds with the C6-C3-C6 skeleton structure. Natural flavonoids, including their O-glycoside and C-glycoside forms, are synthesized as plant secondary metabolites and thus ubiquitously found in foods of plant origin. Because of the potential health benefits of dietary flavonoids, there has been much interest in characterizing the involvement of gut microbiome and identifying key metabolites and their interactions. For example, equol metabolized from soy products is known to have estrogenic activity.

Reactions:
- Daidzin => Daidzein. Daidzin + H2O <=> Daidzein + beta-D-Glucose (R13051, EC 3.2.1.21). Catalysed by beta-glucosidase: KPNIH24_10475.
- Genistin => Genistein. Genistin + H2O <=> Genistein + beta-D-Glucose (R13052, EC 3.2.1.21). Catalysed by beta-glucosidase: KPNIH24_10475.
- Isoquercitrin => Quercetin. Isoquercitrin + H2O <=> Quercetin + beta-D-Glucose (R13065, EC 3.2.1.21). Catalysed by beta-glucosidase: KPNIH24_10475.
- Naringenin 7-O-beta-D-glucoside => Naringenin. Naringenin 7-O-beta-D-glucoside + H2O <=> Naringenin + beta-D-Glucose (R13081, EC 3.2.1.21). Catalysed by beta-glucosidase: KPNIH24_10475.
